Amino sugar and nucleotide sugar metabolism in an organism or community that the file does not name
Subsystem of allComparisonData (diCenzo-GC/Tn-Core), a genome-scale metabolic model of an organism or community that the file does not name. It holds 5 reactions and 4 genes.
The model file names no subsystems; reactions are grouped by the subsystem or pathway that their identifiers have in BiGG, VMH, KEGG or MetaCyc, so a group may be only a fragment of its pathway.

1. Acetyl-CoA:D-glucosamine-1-phosphate N-acetyltransferase (rxn03638_c0), EC 2.3.1.157
   D-Glucosamine1-phosphate + Acetyl-CoA → H+ + CoA + N-Acetyl-D-glucosamine1-phosphate  (cytosol)
   Genes: smc00232 and smc00232
   Note: PROTEIN_ASSOCIATION:(glmU and glmU);KEGG_RID:R05332;PROTEIN_CLASS:2.3.1.4

2. UTP:N-acetyl-alpha-D-glucosamine-1-phosphate uridylyltransferase (rxn00293_c0), EC 2.7.7.23
   N-Acetyl-D-glucosamine1-phosphate + UTP ⇌ PPi + UDP-N-acetylglucosamine  (cytosol)
   Genes: smc00232 and smc00232
   Note: PROTEIN_ASSOCIATION:(glmU and glmU);KEGG_RID:R00416;PROTEIN_CLASS:2.7.7.23

3. Phosphoenolpyruvate:UDP-N-acetyl-D-glucosamine (rxn00461_c0), EC 2.5.1.7
   UDP-N-acetylglucosamine + Phosphoenolpyruvate → H+ + Phosphate + UDP-N-acetylglucosamine enolpyruvate  (cytosol)
   Genes: smc02305
   Note: PROTEIN_ASSOCIATION:murA;KEGG_RID:R00660;PROTEIN_CLASS:2.5.1.7

4. UDP-N-acetylmuramate:NADP+ oxidoreductase (rxn02285_c0), EC 1.1.1.158, 1.3.1.98
   NADP + UDP-MurNAc ⇌ H+ + NADPH + UDP-N-acetylglucosamine enolpyruvate  (cytosol)
   Genes: smc01868
   Note: PROTEIN_ASSOCIATION:murB;KEGG_RID:R03192;PROTEIN_CLASS:1.1.1.158

5. D-Glucosamine 1-phosphate 1,6-phosphomutase (rxn01485_c0), EC 5.4.2.10
   D-Glucosamine1-phosphate ⇌ D-Glucosamine phosphate  (cytosol)
   Genes: smc00637
   Note: PROTEIN_ASSOCIATION:(manB or glmM);KEGG_RID:R02060;PROTEIN_CLASS:5.4.2.2

Genes: smc00232, smc02305, smc00637, smc01868